P3_C9 (Mvgnu/glyclact): Transport
Organism: an organism or community that the file does not name
140 reactions and 73 genes.
The model file names no subsystems; reactions are grouped by the subsystem or pathway that their identifiers have in BiGG, VMH, KEGG or MetaCyc, so a group may be only a fragment of its pathway.

reaction | equation | compartment | EC | gene rule | PMID
2PGLYCt6: 2 Phosphoglycolate transport inout via proton symport | 2-Phosphoglycolate [extracellular space] + H+ [extracellular space] <=> 2-Phosphoglycolate [cytosol] + H+ [cytosol] | several | - | - | -
5MTRt2: 5 Methylthio D ribose transport inout via proton symport | 5-Methylthio-D-ribose [extracellular space] + H+ [extracellular space] => 5-Methylthio-D-ribose [cytosol] + H+ [cytosol] | several | - | - | -
ACGApts: N-Acetyl-D-glucosamine transport via PEP:Pyr PTS | N-Acetyl-D-glucosamine [extracellular space] + Phosphoenolpyruvate [cytosol] => N-Acetyl-D-glucosamine 6-phosphate [cytosol] + Pyruvate [cytosol] | several | - | ANFKBPLA_01626 and ANFKBPLA_01627 | -
GALpts: Galactose transport via PTS | D-Galactose [extracellular space] + Phosphoenolpyruvate [cytosol] <=> D-Galactose 6-phosphate [cytosol] + Pyruvate [cytosol] | several | - | ANFKBPLA_01626 and ANFKBPLA_01627 | -
ACMANAt2: N acetyl D mannosamine proton symport | N-Acetyl-D-mannosamine [extracellular space] + H+ [extracellular space] => N-Acetyl-D-mannosamine [cytosol] + H+ [cytosol] | several | - | - | -
ADNt2: Adenosine transport in via proton symport | Adenosine [extracellular space] + H+ [extracellular space] => Adenosine [cytosol] + H+ [cytosol] | several | - | ANFKBPLA_01340 | -
ALAGLNtr: Dipeptide transport via ABC system ala-gln | Ala-Gln [extracellular space] + ATP [cytosol] + H2O [cytosol] => ADP [cytosol] + Ala-Gln [cytosol] + H+ [cytosol] + Phosphate [cytosol] | several | - | ANFKBPLA_00103 | -
ALAGLYtr: Dipeptide transport via ABC system ala-gly | L-alanylglycine [extracellular space] + ATP [cytosol] + H2O [cytosol] => ADP [cytosol] + L-alanylglycine [cytosol] + H+ [cytosol] + Phosphate [cytosol] | several | - | ANFKBPLA_00103 | -
ALAHIStr: Dipeptide transport via ABC system ala-his | Ala-His [extracellular space] + ATP [cytosol] + H2O [cytosol] => ADP [cytosol] + Ala-His [cytosol] + H+ [cytosol] + Phosphate [cytosol] | several | - | ANFKBPLA_00103 | -
ALALEUt: Dipeptide transport via ABC system ala-leu | Ala-Leu [extracellular space] + ATP [cytosol] + H2O [cytosol] => ADP [cytosol] + Ala-Leu [cytosol] + H+ [cytosol] + Phosphate [cytosol] | several | - | ANFKBPLA_00103 | -
ALATHRtr: Dipeptide transport via ABC system ala-thr | Ala-L-Thr-L [extracellular space] + ATP [cytosol] + H2O [cytosol] => ADP [cytosol] + Ala-L-Thr-L [cytosol] + H+ [cytosol] + Phosphate [cytosol] | several | - | ANFKBPLA_00103 | -
ALAabc: L-alanine transport via ABC system | L-Alanine [extracellular space] + ATP [cytosol] + H2O [cytosol] => ADP [cytosol] + L-Alanine [cytosol] + H+ [cytosol] + Phosphate [cytosol] | several | - | ANFKBPLA_01086 or ANFKBPLA_02854 | -
ARBTpts: Arbutin transport via PEPPyr PTS | Arbutin [extracellular space] + Phosphoenolpyruvate [cytosol] => Arbutin 6-phosphate [cytosol] + Pyruvate [cytosol] | several | - | ANFKBPLA_01627 or (ANFKBPLA_01626 and ANFKBPLA_01627) | -
ARBabc: L-arabinose transport via ABC system | L-Arabinose [extracellular space] + ATP [cytosol] + H2O [cytosol] => ADP [cytosol] + L-Arabinose [cytosol] + H+ [cytosol] + Phosphate [cytosol] | several | 3.6.3.17 | ANFKBPLA_01974 | -
ARBt2r: L-arabinose transport via proton symport | L-Arabinose [extracellular space] + H+ [extracellular space] => L-Arabinose [cytosol] + H+ [cytosol] | several | - | ANFKBPLA_02572 or ANFKBPLA_02580 | -
ASCBpts: L-ascorbate transport via PEP:Pyr PTS | L-Ascorbate [extracellular space] + Phosphoenolpyruvate [cytosol] => L-ascorbate-6-phosphate [cytosol] + Pyruvate [cytosol] | several | - | ANFKBPLA_01626 and ANFKBPLA_01627 | -
ASPabc: L-aspartate transport via ABC system | L-Aspartate [extracellular space] + ATP [cytosol] + H2O [cytosol] => ADP [cytosol] + L-Aspartate [cytosol] + H+ [cytosol] + Phosphate [cytosol] | several | 3.6.3.21 | ANFKBPLA_01086 or ANFKBPLA_02847 or ANFKBPLA_02854 or (ANFKBPLA_01086 and ANFKBPLA_02849) | -
BALAt2r: Beta Alanine transport in via proton symport | Beta-Alanine [extracellular space] + H+ [extracellular space] => Beta-Alanine [cytosol] + H+ [cytosol] | several | - | ANFKBPLA_02427 | -
BUTSabc: Butanesulfonate transport via ABC system | ATP [cytosol] + Butanesulfonate [extracellular space] + H2O [cytosol] => ADP [cytosol] + Butanesulfonate [cytosol] + H+ [cytosol] + Phosphate [cytosol] | several | - | ANFKBPLA_00124 | -
CCPpp: Cytochrome c peroxidase | 2 Ferrocytochrome c C42H53FeN8O6S2 [cytosol] + Hydrogen peroxide [periplasm] => 2 Ferricytochrome c C42H52FeN8O6S2 [cytosol] + 2 H2O [periplasm] | several | - | ANFKBPLA_01350 | -
CD2t4: Cadminum transport out via antiport | Cadmium [cytosol] + H+ [extracellular space] + Potassium [extracellular space] => Cadmium [extracellular space] + H+ [cytosol] + Potassium [cytosol] | several | - | ANFKBPLA_00577 | -
CHSTEROLt_1: MNXR1163 | ATP [cytosol] + Chsterol c [extracellular space] + H2O [cytosol] => ADP [cytosol] + Chsterol c [cytosol] + H+ [cytosol] + Phosphate [cytosol] | several | - | ANFKBPLA_00091 | -
COabc: Cobalt transport via ABC system | ATP [cytosol] + Co2+ [extracellular space] + H2O [cytosol] => ADP [cytosol] + Co2+ [cytosol] + H+ [cytosol] + Phosphate [cytosol] | several | - | ANFKBPLA_01411 | -
CRO4t3: Chromate transport out via proton antiport | Chromate [cytosol] + H+ [extracellular space] => Chromate [extracellular space] + H+ [cytosol] | several | - | - | -
CYSabc: L-cysteine transport via ABC system | ATP [cytosol] + L-Cysteine [extracellular space] + H2O [cytosol] => ADP [cytosol] + L-Cysteine [cytosol] + H+ [cytosol] + Phosphate [cytosol] | several | 3.6.3.21 | ANFKBPLA_01086 or ANFKBPLA_02854 or (ANFKBPLA_01086 and ANFKBPLA_02854) | -
CYTDt2: Cytidine transport in via proton symport | Cytidine [extracellular space] + H+ [extracellular space] => Cytidine [cytosol] + H+ [cytosol] | several | - | ANFKBPLA_01340 | -
Clt: Major Facilitator(MFS) TCDB:2.A.1.14.6 | Chloride [extracellular space] <=> Chloride [cytosol] | several | - | ANFKBPLA_01236 | -
DDCAt2pp: Dodecanoate transport via proton symport | Dodecanoate (n-C12:0) [periplasm] + H+ [periplasm] => Dodecanoate (n-C12:0) [cytosol] + H+ [cytosol] | several | - | - | -
DEXTRINt2: Dextrin transport in via proton symport | Dextrin [extracellular space] + H+ [extracellular space] => Dextrin [cytosol] + H+ [cytosol] | several | - | - | -
DIPEPabc1: Dipeptide transport via ABC system  ala asp | Ala L asp L [extracellular space] + ATP [cytosol] + H2O [cytosol] => ADP [cytosol] + Ala L asp L [cytosol] + H+ [cytosol] + Phosphate [cytosol] | several | - | ANFKBPLA_00103 or (ANFKBPLA_01826 and ANFKBPLA_01828) | -
DIPEPabc10: Dipeptide transport via ABC system  gly glu | ATP [cytosol] + Gly glu L [extracellular space] + H2O [cytosol] => ADP [cytosol] + Gly glu L [cytosol] + H+ [cytosol] + Phosphate [cytosol] | several | - | ANFKBPLA_00103 or (ANFKBPLA_01826 and ANFKBPLA_01828) | -
DIPEPabc12: Dipeptide transport via ABC system  met ala | ATP [cytosol] + H2O [cytosol] + Met L ala L C8H16N2O3S [extracellular space] => ADP [cytosol] + H+ [cytosol] + Met L ala L C8H16N2O3S [cytosol] + Phosphate [cytosol] | several | - | ANFKBPLA_00103 or (ANFKBPLA_01826 and ANFKBPLA_01828) | -
DIPEPabc13: Dipeptide transport via ABC system  gly asp | ATP [cytosol] + Gly asp L [extracellular space] + H2O [cytosol] => ADP [cytosol] + Gly asp L [cytosol] + H+ [cytosol] + Phosphate [cytosol] | several | - | ANFKBPLA_00103 or (ANFKBPLA_01826 and ANFKBPLA_01828) | -
DIPEPabc15: Dipeptide transport via ABC system  cgly | ATP [cytosol] + Cys Gly [extracellular space] + H2O [cytosol] => ADP [cytosol] + Cys Gly [cytosol] + H+ [cytosol] + Phosphate [cytosol] | several | - | ANFKBPLA_00103 or (ANFKBPLA_01826 and ANFKBPLA_01828) | -
DIPEPabc3: Dipeptide transport via ABC system  ala glu | Ala L glu L [extracellular space] + ATP [cytosol] + H2O [cytosol] => ADP [cytosol] + Ala L glu L [cytosol] + H+ [cytosol] + Phosphate [cytosol] | several | - | ANFKBPLA_00103 or (ANFKBPLA_01826 and ANFKBPLA_01828) | -
DIPEPabc8: Dipeptide transport via ABC system  gly asn | ATP [cytosol] + Gly asn L [extracellular space] + H2O [cytosol] => ADP [cytosol] + Gly asn L [cytosol] + H+ [cytosol] + Phosphate [cytosol] | several | - | ANFKBPLA_00103 or (ANFKBPLA_01826 and ANFKBPLA_01828) | -
ETHSabc: Ethanesulfonate transport via ABC system | ATP [cytosol] + Ethanesulfonate [extracellular space] + H2O [cytosol] => ADP [cytosol] + Ethanesulfonate [cytosol] + H+ [cytosol] + Phosphate [cytosol] | several | - | ANFKBPLA_00124 | -
FE2abc: Iron (II) transport via ABC system | ATP [cytosol] + Fe2+ [extracellular space] + H2O [cytosol] => ADP [cytosol] + Fe2+ [cytosol] + H+ [cytosol] + Phosphate [cytosol] | several | - | ANFKBPLA_00727 or ANFKBPLA_00922 or ANFKBPLA_01812 | -
FE3abc: Iron (III) transport via ABC system | ATP [cytosol] + Iron (Fe3+) [extracellular space] + H2O [cytosol] => ADP [cytosol] + Iron (Fe3+) [cytosol] + H+ [cytosol] + Phosphate [cytosol] | several | 3.6.3.30 | ANFKBPLA_00992 or ANFKBPLA_00993 or ANFKBPLA_00994 or ANFKBPLA_01937 or ANFKBPLA_02822 or (ANFKBPLA_00992 and ANFKBPLA_00993) or (ANFKBPLA_00992 and ANFKBPLA_00994) or (ANFKBPLA_00993 and ANFKBPLA_00994) or (ANFKBPLA_00993 and ANFKBPLA_01937) or (ANFKBPLA_00994 and ANFKBPLA_01937) or (ANFKBPLA_00992 and ANFKBPLA_00993 and ANFKBPLA_00994) or (ANFKBPLA_00993 and ANFKBPLA_00994 and ANFKBPLA_01937) | -
FRUpts: D-fructose transport via PEP:Pyr PTS | D-Fructose [extracellular space] + Phosphoenolpyruvate [cytosol] => D-Fructose 1-phosphate [cytosol] + Pyruvate [cytosol] | several | - | ANFKBPLA_01625 or (ANFKBPLA_01626 and ANFKBPLA_01627) | -
FUMt2r: Fumarate reversible transport via symport | Fumarate [extracellular space] + H+ [extracellular space] => Fumarate [cytosol] + H+ [cytosol] | several | - | ANFKBPLA_01535 | -
GALTpts: Galactitol transport via PEP:Pyr PTS | Galactitol [extracellular space] + Phosphoenolpyruvate [cytosol] => Galactitol 1-phosphate [cytosol] + Pyruvate [cytosol] | several | - | ANFKBPLA_01626 and ANFKBPLA_01627 | -
GALt2: D galactose transport in via proton symport | D-Galactose [extracellular space] + H+ [extracellular space] => D-Galactose [cytosol] + H+ [cytosol] | several | - | ANFKBPLA_01704 or ANFKBPLA_02580 or ANFKBPLA_02926 | -
GAMpts: D-glucosamine transport via PEP:Pyr PTS | D-Glucosamine [extracellular space] + Phosphoenolpyruvate [cytosol] => D-Glucosamine 6-phosphate [cytosol] + Pyruvate [cytosol] | several | - | ANFKBPLA_01626 and ANFKBPLA_01627 | -
GLCabc: D-glucose transport via ABC system | ATP [cytosol] + D-Glucose [extracellular space] + H2O [cytosol] => ADP [cytosol] + D-Glucose [cytosol] + H+ [cytosol] + Phosphate [cytosol] | several | 3.6.3.17 | ANFKBPLA_01972 or (ANFKBPLA_01973 and ANFKBPLA_02822) | -
GLCpts: D-glucose transport via PEP:Pyr PTS | D-Glucose [extracellular space] + Phosphoenolpyruvate [cytosol] => D-Glucose 6-phosphate [cytosol] + Pyruvate [cytosol] | several | - | ANFKBPLA_01626 and ANFKBPLA_01627 | -
GLNabc: L-glutamine transport via ABC system | ATP [cytosol] + L-Glutamine [extracellular space] + H2O [cytosol] => ADP [cytosol] + L-Glutamine [cytosol] + H+ [cytosol] + Phosphate [cytosol] | several | 3.6.3.21 | ANFKBPLA_01086 or ANFKBPLA_02847 or ANFKBPLA_02854 or (ANFKBPLA_01086 and ANFKBPLA_01087) or (ANFKBPLA_01086 and ANFKBPLA_02854) | -
GLUabc: L-glutamate transport via ABC system | ATP [cytosol] + L-Glutamate [extracellular space] + H2O [cytosol] => ADP [cytosol] + L-Glutamate [cytosol] + H+ [cytosol] + Phosphate [cytosol] | several | 3.6.3.21 | ANFKBPLA_01086 or ANFKBPLA_02847 or ANFKBPLA_02854 or (ANFKBPLA_01086 and ANFKBPLA_02849) | -
GLYBabc: Glycine betaine transport via ABC system | ATP [cytosol] + Glycine betaine [extracellular space] + H2O [cytosol] => ADP [cytosol] + Glycine betaine [cytosol] + H+ [cytosol] + Phosphate [cytosol] | several | - | ANFKBPLA_01259 | -
GLYC3Pabc: Sn-Glycerol 3-phosphate transport via ABC system | ATP [cytosol] + Glycerol 3-phosphate [extracellular space] + H2O [cytosol] => ADP [cytosol] + Glycerol 3-phosphate [cytosol] + H+ [cytosol] + Phosphate [cytosol] | several | 3.6.3.20 | (ANFKBPLA_01973 and ANFKBPLA_01974) or (ANFKBPLA_01973 and ANFKBPLA_02822) | -
GLYC3Pt6: Glycerol-3-phosphate : phosphate antiporter | Glycerol 3-phosphate [extracellular space] + Phosphate [cytosol] => Glycerol 3-phosphate [cytosol] + Phosphate [extracellular space] | several | - | ANFKBPLA_02115 | -
GLYCYSabc: Gly-Cys ABC transporters | ATP [cytosol] + Gly-Cys [extracellular space] + H2O [cytosol] => ADP [cytosol] + Gly-Cys [cytosol] + Phosphate [cytosol] | several | - | ANFKBPLA_00103 | -
GLYGLNtr: Dipeptide transport via ABC system gly-gln | ATP [cytosol] + Gly-Gln [extracellular space] + H2O [cytosol] => ADP [cytosol] + Gly-Gln [cytosol] + H+ [cytosol] + Phosphate [cytosol] | several | - | ANFKBPLA_00103 | -
GLYLEUtr: Gly-Leu ABC transporters | ATP [cytosol] + Gly-Leu [extracellular space] + H2O [cytosol] => ADP [cytosol] + Gly-Leu [cytosol] + Phosphate [cytosol] | several | - | ANFKBPLA_00103 | -
GLYMETtr: Dipeptide transport via ABC system gly-met | ATP [cytosol] + Gly-Met [extracellular space] + H2O [cytosol] => ADP [cytosol] + Gly-Met [cytosol] + H+ [cytosol] + Phosphate [cytosol] | several | - | ANFKBPLA_00103 | -
GLYPHEtr: Gly-Phe ABC transporters | ATP [cytosol] + Gly-Phe [extracellular space] + H2O [cytosol] => ADP [cytosol] + Gly-Phe [cytosol] + Phosphate [cytosol] | several | - | ANFKBPLA_00103 | -
GLYTYRabc: Gly-Try ABC transporters | ATP [cytosol] + Gly-Tyr [extracellular space] + H2O [cytosol] => ADP [cytosol] + Gly-Tyr [cytosol] + Phosphate [cytosol] | several | - | ANFKBPLA_00103 | -
GLYabcpp: Glycine transport via ABC system | ATP [cytosol] + Glycine [periplasm] + H2O [cytosol] => ADP [cytosol] + Glycine [cytosol] + H+ [cytosol] + Phosphate [cytosol] | several | - | ANFKBPLA_02852 | -
GTHRDt2_1: Glutathione transport | ATP [cytosol] + Reduced glutathione [extracellular space] + H2O [cytosol] => ADP [cytosol] + Reduced glutathione [cytosol] + H+ [cytosol] + Phosphate [cytosol] | several | - | ANFKBPLA_02589 or (ANFKBPLA_01086 and ANFKBPLA_02854) or (ANFKBPLA_01827 and ANFKBPLA_02589) or (ANFKBPLA_01946 and ANFKBPLA_02589) or (ANFKBPLA_01827 and ANFKBPLA_01946 and ANFKBPLA_02589) | -
H2St1: H2s transport (diffusion) | Hydrogen sulfide [cytosol] <=> Hydrogen sulfide [extracellular space] | several | - | none (spontaneous) | -
HEXSabc: Hexanesulfonate transport via ABC system | ATP [cytosol] + H2O [cytosol] + Hexanesulfonate [extracellular space] => ADP [cytosol] + H+ [cytosol] + Hexanesulfonate [cytosol] + Phosphate [cytosol] | several | - | ANFKBPLA_00124 | -
HGt: Mercury transport | Mercury charged 2 [extracellular space] <=> Mercury charged 2 [cytosol] | several | - | ANFKBPLA_01819 | -
HISabc: L-histidine transport via ABC system | ATP [cytosol] + H2O [cytosol] + L-Histidine [extracellular space] => ADP [cytosol] + H+ [cytosol] + L-Histidine [cytosol] + Phosphate [cytosol] | several | 3.6.3.21 | ANFKBPLA_01086 or ANFKBPLA_02854 | -
HMPPtr: Hydroxymethl pyrimidine phosphate ABC transport | 4-Amino-5-hydroxymethyl-2-methylpyrimidine [extracellular space] + ATP [cytosol] + H2O [cytosol] => 4-Amino-5-hydroxymethyl-2-methylpyrimidine [cytosol] + ADP [cytosol] + H+ [cytosol] + Phosphate [cytosol] | several | - | - | -
HPACt2r: Ydroxyphenylacetate transport in via proton symporter | 4-Hydroxyphenylacetate [extracellular space] + H+ [extracellular space] => 4-Hydroxyphenylacetate [cytosol] + H+ [cytosol] | several | - | - | -
HQNt6: Hydroquinone transport inout via proton symport | H+ [extracellular space] + Hydroquinone [extracellular space] <=> H+ [cytosol] + Hydroquinone [cytosol] | several | - | - | -
ILEabc: L-isoleucine transport via ABC system | ATP [cytosol] + H2O [cytosol] + L-Isoleucine [extracellular space] => ADP [cytosol] + H+ [cytosol] + L-Isoleucine [cytosol] + Phosphate [cytosol] | several | - | ANFKBPLA_01086 or ANFKBPLA_02854 | -
INSTabc: Inositol transport in via ABC transport | ATP [cytosol] + H2O [cytosol] + Myo-Inositol [extracellular space] => ADP [cytosol] + H+ [cytosol] + Myo-Inositol [cytosol] + Phosphate [cytosol] | several | - | ANFKBPLA_02822 | -
INSTt2: Inositol transport in via proton symport | H+ [extracellular space] + Myo-Inositol [extracellular space] => H+ [cytosol] + Myo-Inositol [cytosol] | several | - | ANFKBPLA_02995 | -
ISTNTabc: Isethionate transport via ABC system | ATP [cytosol] + H2O [cytosol] + Isethionate [extracellular space] => ADP [cytosol] + H+ [cytosol] + Isethionate [cytosol] + Phosphate [cytosol] | several | - | ANFKBPLA_00124 | -
LCYSTabc: Cysteate transport via ABC system | L-Cysteate [extracellular space] + ATP [cytosol] + H2O [cytosol] => L-Cysteate [cytosol] + ADP [cytosol] + H+ [cytosol] + Phosphate [cytosol] | several | - | ANFKBPLA_00124 | -
LEUabc: L-leucine transport via ABC system | ATP [cytosol] + H2O [cytosol] + L-Leucine [extracellular space] => ADP [cytosol] + H+ [cytosol] + L-Leucine [cytosol] + Phosphate [cytosol] | several | - | ANFKBPLA_01086 or ANFKBPLA_02854 | -
LEUt4rpp: L-leucine transport in via sodium symport | L-Leucine [periplasm] + Sodium [periplasm] <=> L-Leucine [cytosol] + Sodium [cytosol] | several | - | - | -
L_LACt3: L LACt3 | H+ [extracellular space] + L-Lactate [cytosol] => H+ [cytosol] + L-Lactate [extracellular space] | several | - | ANFKBPLA_02808 | -
MALTHPabc | ATP [cytosol] + H2O [cytosol] + Maltoheptaose [extracellular space] => ADP [cytosol] + H+ [cytosol] + Maltoheptaose [cytosol] + Phosphate [cytosol] | several | - | ANFKBPLA_01972 | -
MALTabc: Maltose transport via ABC system | ATP [cytosol] + H2O [cytosol] + Maltose [extracellular space] => ADP [cytosol] + H+ [cytosol] + Maltose [cytosol] + Phosphate [cytosol] | several | 3.6.3.19 | ANFKBPLA_01972 or (ANFKBPLA_01973 and ANFKBPLA_02822) | -
MALTpts: Maltose transport via PEP:Pyr PTS | Maltose [extracellular space] + Phosphoenolpyruvate [cytosol] => Maltose 6'-phosphate [cytosol] + Pyruvate [cytosol] | several | - | ANFKBPLA_01626 and ANFKBPLA_01627 | -
MAN1Pt6: MAN1P transport inout via proton symport | H+ [extracellular space] + D-Mannose 1-phosphate [extracellular space] <=> H+ [cytosol] + D-Mannose 1-phosphate [cytosol] | several | - | - | -
MANpts: D-mannose transport via PEP:Pyr PTS | D-Mannose [extracellular space] + Phosphoenolpyruvate [cytosol] => D-Mannose 6-phosphate [cytosol] + Pyruvate [cytosol] | several | - | ANFKBPLA_01625 or (ANFKBPLA_01626 and ANFKBPLA_01627) | -
METDabc: D-methionine transport via ABC system | ATP [cytosol] + H2O [cytosol] + D-Methionine [extracellular space] => ADP [cytosol] + H+ [cytosol] + D-Methionine [cytosol] + Phosphate [cytosol] | several | - | ANFKBPLA_00518 or ANFKBPLA_01086 | -
METSRabc: L methionine R oxide transport via ABC system | ATP [cytosol] + H2O [cytosol] + L methionine R oxide [extracellular space] => ADP [cytosol] + H+ [cytosol] + L methionine R oxide [cytosol] + Phosphate [cytosol] | several | - | ANFKBPLA_01086 | -
METSabc: L methionine S oxide transport via ABC system | ATP [cytosol] + H2O [cytosol] + L Methionine S oxide [extracellular space] => ADP [cytosol] + H+ [cytosol] + L Methionine S oxide [cytosol] + Phosphate [cytosol] | several | - | ANFKBPLA_01086 | -
METabc: L-methionine transport via ABC system | ATP [cytosol] + H2O [cytosol] + L-Methionine [extracellular space] => ADP [cytosol] + H+ [cytosol] + L-Methionine [cytosol] + Phosphate [cytosol] | several | - | ANFKBPLA_01086 or ANFKBPLA_02818 or ANFKBPLA_02854 | -
MGt5: Magnesium transport in/out via permease (no H+) | Magnesium [cytosol] <=> Magnesium [extracellular space] | several | - | ANFKBPLA_01132 | -
MNLpts: Mannitol transport via PEP:Pyr PTS | D-Mannitol [extracellular space] + Phosphoenolpyruvate [cytosol] => D-Mannitol 1-phosphate [cytosol] + Pyruvate [cytosol] | several | - | ANFKBPLA_01626 and ANFKBPLA_01627 | -
MNabc: Manganese transport via ABC system | ATP [cytosol] + H2O [cytosol] + Manganese [extracellular space] => ADP [cytosol] + H+ [cytosol] + Manganese [cytosol] + Phosphate [cytosol] | several | 3.6.3.35 | ANFKBPLA_01163 or ANFKBPLA_02635 | -
MNt2: Manganese transport in via proton symport | H+ [extracellular space] + Manganese [extracellular space] => H+ [cytosol] + Manganese [cytosol] | several | - | ANFKBPLA_00908 | -
MSO3abc: Methanesulfonate transport via ABC system | ATP [cytosol] + H2O [cytosol] + Methanesulfonate [extracellular space] => ADP [cytosol] + H+ [cytosol] + Methanesulfonate [cytosol] + Phosphate [cytosol] | several | - | ANFKBPLA_00124 | -
NIabc: Nickel transport via ABC system | ATP [cytosol] + H2O [cytosol] + Nickel [extracellular space] => ADP [cytosol] + H+ [cytosol] + Nickel [cytosol] + Phosphate [cytosol] | several | 3.6.3.24 | ANFKBPLA_01826 and ANFKBPLA_02587 | -
NO3t2: Nitrate transport in via proton symport | H+ [extracellular space] + Nitrate [extracellular space] => H+ [cytosol] + Nitrate [cytosol] | several | - | ANFKBPLA_02786 | -
OCDCAt2pp: Octadecanoate transport via proton symport | H+ [periplasm] + Octadecanoate (n-C18:0) [periplasm] => H+ [cytosol] + Octadecanoate (n-C18:0) [cytosol] | several | - | ANFKBPLA_01415 | -
OCDCEAt2pp: Octadecenoate transport via proton symport | H+ [periplasm] + Octadecenoate (n-C18:1) [periplasm] => H+ [cytosol] + Octadecenoate (n-C18:1) [cytosol] | several | - | ANFKBPLA_01415 | -
PROabc: L-proline transport via ABC system | ATP [cytosol] + H2O [cytosol] + L-Proline [extracellular space] => ADP [cytosol] + H+ [cytosol] + Phosphate [cytosol] + L-Proline [cytosol] | several | - | ANFKBPLA_01086 or ANFKBPLA_02854 | -
PTRCabc: Putrescine transport via ABC system | ATP [cytosol] + H2O [cytosol] + Putrescine [extracellular space] => ADP [cytosol] + H+ [cytosol] + Phosphate [cytosol] + Putrescine [cytosol] | several | 3.6.3.31 | ANFKBPLA_02822 or (ANFKBPLA_02821 and ANFKBPLA_02822) | -
RAFFINt2: Raffinose transport in via proton symport | H+ [extracellular space] + Raffinose [extracellular space] => H+ [cytosol] + Raffinose [cytosol] | several | - | - | -
RMNabc: L-rhamnose transport (ATP-dependent) | ATP [cytosol] + H2O [cytosol] + L-Rhamnose [extracellular space] => ADP [cytosol] + H+ [cytosol] + Phosphate [cytosol] + L-Rhamnose [cytosol] | several | - | ANFKBPLA_01826 and ANFKBPLA_01828 and ANFKBPLA_01944 | -
SKMt2 | H+ [extracellular space] + Shikimate [extracellular space] => H+ [cytosol] + Shikimate [cytosol] | several | - | ANFKBPLA_03001 | -
SMIA1abc: Siderophore Mediated Iron Acquisition: Staphyloferrin A transport via ABC | ATP [cytosol] + H2O [cytosol] + Iron bound extracellular staphyloferrin B [extracellular space] => ADP [cytosol] + Fe2+ [cytosol] + H+ [cytosol] + Phosphate [cytosol] + Staphyloferrin B [cytosol] | several | - | ANFKBPLA_00922 | -
SMIA2abc: Siderophore Mediated Iron Acquisition: Staphyloferrin B transport via ABC | ATP [cytosol] + H2O [cytosol] + Iron bound extracellular staphyloferrin A [extracellular space] => ADP [cytosol] + Fe2+ [cytosol] + H+ [cytosol] + Phosphate [cytosol] + Staphyloferrin A [cytosol] | several | - | ANFKBPLA_00922 | -
SMIA1Eabc: Siderophore Mediated Iron Acquisition: Staphyloferrin A export | ATP [cytosol] + H2O [cytosol] + Staphyloferrin A [cytosol] => ADP [cytosol] + H+ [cytosol] + Phosphate [cytosol] + Staphyloferrin A [extracellular space] | several | - | ANFKBPLA_00922 | -
STFRNAt | Staphyloferrin A [cytosol] => Staphyloferrin A [extracellular space] | several | - | ANFKBPLA_01489 | -
SO4t2: Sulfate transport in via proton symport | H+ [extracellular space] + Sulfate [extracellular space] => H+ [cytosol] + Sulfate [cytosol] | several | - | ANFKBPLA_00332 or ANFKBPLA_00947 | -
SPMDabc: Spermidine transport via ABC system | ATP [cytosol] + H2O [cytosol] + Spermidine [extracellular space] => ADP [cytosol] + H+ [cytosol] + Phosphate [cytosol] + Spermidine [cytosol] | several | 3.6.3.31 | ANFKBPLA_02822 | -
SUCpts: Sucrose transport via PEP:Pyr PTS | Phosphoenolpyruvate [cytosol] + Sucrose [extracellular space] => Pyruvate [cytosol] + Sucrose 6-phosphate [cytosol] | several | - | ANFKBPLA_01626 and ANFKBPLA_01627 | -
SULAabc: Sulfoacetate transport via ABC system | ATP [cytosol] + H2O [cytosol] + Sulfoacetate [extracellular space] => ADP [cytosol] + H+ [cytosol] + Phosphate [cytosol] + Sulfoacetate [cytosol] | several | - | ANFKBPLA_00124 | -
SULabc: Sulfate transport via ABC system | ATP [cytosol] + H2O [cytosol] + Sulfate [extracellular space] => ADP [cytosol] + H+ [cytosol] + Phosphate [cytosol] + Sulfate [cytosol] | several | 3.6.3.25 | ANFKBPLA_00350 or ANFKBPLA_02822 | -
St: Sulfur diffusion | Sulfur [extracellular space] <=> Sulfur [cytosol] | several | - | none (spontaneous) | -
TAURabc: Taurine transport via ABC system | ATP [cytosol] + H2O [cytosol] + Taurine [extracellular space] => ADP [cytosol] + H+ [cytosol] + Phosphate [cytosol] + Taurine [cytosol] | several | 3.6.3.36 | ANFKBPLA_00124 or ANFKBPLA_02355 or ANFKBPLA_02597 or (ANFKBPLA_02578 and ANFKBPLA_02597) | -
THMDt2: Thymidine transport in via proton symport | H+ [extracellular space] + Thymidine [extracellular space] => H+ [cytosol] + Thymidine [cytosol] | several | - | ANFKBPLA_01340 | -
THMt6: Thymine transport inout via proton symport | H+ [extracellular space] + Thymine [extracellular space] => H+ [cytosol] + Thymine [cytosol] | several | - | - | -
TREabc: Trehalose  transport via ABC system | ATP [cytosol] + H2O [cytosol] + Trehalose [extracellular space] => ADP [cytosol] + H+ [cytosol] + Phosphate [cytosol] + Trehalose [cytosol] | several | - | ANFKBPLA_01972 | -
TREpts: Trehalose transport via PEP:Pyr PTS | Phosphoenolpyruvate [cytosol] + Trehalose [extracellular space] => Pyruvate [cytosol] + Alpha,alpha'-Trehalose 6-phosphate [cytosol] | several | 2.7.1.69 | ANFKBPLA_01626 and ANFKBPLA_01627 | -
TSULabc: Thiosulfate transport via ABC system | ATP [cytosol] + H2O [cytosol] + Thiosulfate [extracellular space] => ADP [cytosol] + H+ [cytosol] + Phosphate [cytosol] + Thiosulfate [cytosol] | several | 3.6.3.25 | ANFKBPLA_00350 | -
TTDCAt2pp: Tetradecanoate transport via proton symport | H+ [periplasm] + Tetradecanoate (n-C14:0) [periplasm] => H+ [cytosol] + Tetradecanoate (n-C14:0) [cytosol] | several | - | - | -
URATEt_1: Urate permease | H+ [extracellular space] + Urate [extracellular space] => H+ [cytosol] + Urate [cytosol] | several | - | ANFKBPLA_02640 | -
URAt2: Uracil transport in via proton symport | H+ [extracellular space] + Uracil [extracellular space] => H+ [cytosol] + Uracil [cytosol] | several | - | ANFKBPLA_02640 | -
VALabc: L-valine transport via ABC system | ATP [cytosol] + H2O [cytosol] + L-Valine [extracellular space] => ADP [cytosol] + H+ [cytosol] + Phosphate [cytosol] + L-Valine [cytosol] | several | - | ANFKBPLA_01086 or ANFKBPLA_02854 | -
XANt2: Xanthine transport in via proton symport | H+ [extracellular space] + Xanthine [extracellular space] => H+ [cytosol] + Xanthine [cytosol] | several | - | ANFKBPLA_02640 | -
XYLabc: D-xylose transport via ABC system | ATP [cytosol] + H2O [cytosol] + D-Xylose [extracellular space] => ADP [cytosol] + H+ [cytosol] + Phosphate [cytosol] + D-Xylose [cytosol] | several | - | ANFKBPLA_01826 and ANFKBPLA_01828 and ANFKBPLA_01829 | -
XYLt2: D-xylose transport in via proton symport | H+ [extracellular space] + D-Xylose [extracellular space] => H+ [cytosol] + D-Xylose [cytosol] | several | - | ANFKBPLA_02580 or ANFKBPLA_02995 | -
ACTNabc: Acetoin transport via ABC system | R Acetoin [extracellular space] + ATP [cytosol] + H2O [cytosol] => R Acetoin [cytosol] + ADP [cytosol] + H+ [cytosol] + Phosphate [cytosol] | several | - | ANFKBPLA_00034 or (ANFKBPLA_00518 and ANFKBPLA_01111) | -
ACTNabc1: Acetoin efflux  via ABC system | R Acetoin [cytosol] + ATP [cytosol] + H2O [cytosol] => R Acetoin [extracellular space] + ADP [cytosol] + H+ [cytosol] + Phosphate [cytosol] | several | - | ANFKBPLA_00518 and ANFKBPLA_01111 | -
Cuabc: Copper transport via ABC system | ATP [cytosol] + Copper [extracellular space] + H2O [cytosol] => ADP [cytosol] + Copper [cytosol] + H+ [cytosol] + Phosphate [cytosol] | several | 3.6.3.4 | ANFKBPLA_01822 | -
Cut1: Copper export via ATPase | ATP [cytosol] + Copper [cytosol] + H2O [cytosol] => ADP [cytosol] + Copper [extracellular space] + H+ [cytosol] + Phosphate [cytosol] | several | 3.6.3.4 | ANFKBPLA_01822 or (ANFKBPLA_01822 and ANFKBPLA_02534) | -
MOBDabc: Molybdate transport via ABC system | ATP [cytosol] + H2O [cytosol] + Molybdate [extracellular space] => ADP [cytosol] + H+ [cytosol] + Molybdate [cytosol] + Phosphate [cytosol] | several | 3.6.3.29 | ANFKBPLA_00350 or ANFKBPLA_00581 | -
MOBDabc_rev: T06232b | ATP [cytosol] + H2O [cytosol] + Molybdate [cytosol] => ADP [cytosol] + H+ [cytosol] + Molybdate [extracellular space] + Phosphate [cytosol] | several | 3.6.3.29 | ANFKBPLA_00581 | -
RIBabc: D-ribose transport via ABC system | ATP [cytosol] + H2O [cytosol] + D-Ribose [extracellular space] => ADP [cytosol] + H+ [cytosol] + Phosphate [cytosol] + D-Ribose [cytosol] | several | 3.6.3.17 | ANFKBPLA_01972 or ANFKBPLA_02336 or (ANFKBPLA_01973 and ANFKBPLA_02822) or (ANFKBPLA_02336 and ANFKBPLA_03003) | -
RIBabc1: D ribose transport out via ABC system | ATP [cytosol] + H2O [cytosol] + D-Ribose [cytosol] => ADP [cytosol] + H+ [cytosol] + Phosphate [cytosol] + D-Ribose [extracellular space] | several | - | ANFKBPLA_02336 and ANFKBPLA_03003 | -
ZN2t4: Zinc transport out via antiport | H+ [extracellular space] + Potassium [extracellular space] + Zinc [cytosol] => H+ [cytosol] + Potassium [cytosol] + Zinc [extracellular space] | several | - | ANFKBPLA_00577 | -
ZNabc: Zinc transport via ABC system | ATP [cytosol] + H2O [cytosol] + Zinc [extracellular space] => ADP [cytosol] + H+ [cytosol] + Phosphate [cytosol] + Zinc [cytosol] | several | 3.6.3.5 | ANFKBPLA_01163 or (ANFKBPLA_01163 and ANFKBPLA_01164) | -
Boundary reactions, extracellular space, both ways: 4-Hydroxy-benzyl alcohol; Dihydroxyacetone; 1-deoxy-D-xylulose; L-gulonate; 3-[(3aS,4S,5R,7aS)-5-hydroxy-7a-methyl-1-oxo-octahydro-1H-indene-4-carboxylate.
Boundary reactions, cytosol, both ways: Arsenite; Benzaldehyde.
Boundary reactions, extracellular space, leaves the system: Pimelate; Trithionate.
Boundary reactions, cytosol, leaves the system: Staphyloferrin B.

Genes: ANFKBPLA_01626, ANFKBPLA_01627, ANFKBPLA_00034, ANFKBPLA_00518, ANFKBPLA_01111, ANFKBPLA_01340, ANFKBPLA_00103, ANFKBPLA_01086, ANFKBPLA_02854, ANFKBPLA_01974, ANFKBPLA_02572, ANFKBPLA_02580, ANFKBPLA_02847, ANFKBPLA_02849, ANFKBPLA_02427, ANFKBPLA_00124, ANFKBPLA_01350, ANFKBPLA_00577, ANFKBPLA_00091, ANFKBPLA_01411, ANFKBPLA_01236, ANFKBPLA_01822, ANFKBPLA_02534, ANFKBPLA_01826, ANFKBPLA_01828, ANFKBPLA_00727, ANFKBPLA_00922, ANFKBPLA_01812, ANFKBPLA_00992, ANFKBPLA_00993, ANFKBPLA_00994, ANFKBPLA_01937, ANFKBPLA_02822, ANFKBPLA_01625, ANFKBPLA_01535, ANFKBPLA_01704, ANFKBPLA_02926, ANFKBPLA_01972, ANFKBPLA_01973, ANFKBPLA_01087, ANFKBPLA_01259, ANFKBPLA_02115, ANFKBPLA_02852, ANFKBPLA_02589, ANFKBPLA_01827, ANFKBPLA_01946, ANFKBPLA_01819, ANFKBPLA_02995, ANFKBPLA_02808, ANFKBPLA_02818, ANFKBPLA_01132, ANFKBPLA_01163, ANFKBPLA_02635, ANFKBPLA_00908, ANFKBPLA_00350, ANFKBPLA_00581, ANFKBPLA_02587, ANFKBPLA_02786, ANFKBPLA_01415, ANFKBPLA_02821, ANFKBPLA_02336, ANFKBPLA_03003, ANFKBPLA_01944, ANFKBPLA_03001, ANFKBPLA_00332, ANFKBPLA_00947, ANFKBPLA_01489, ANFKBPLA_02355, ANFKBPLA_02597, ANFKBPLA_02578, ANFKBPLA_02640, ANFKBPLA_01829, ANFKBPLA_01164